# Triacylglycerol Metabolism TG(10:0/10:0/18:1(9Z)) (SMP0006730, PW007588)

Organism: Saccharomyces cerevisiae
Category: Metabolite Pathway / Metabolic

## Summary
A triglyceride (TG, triacylglycerol, TAG, or triacylglyceride) is an ester derived from glycerol and three fatty acids. The biosynthesis of triacylglycerol is localized to the endoplasmic reticulum membrane and starts with glycerol 3-phosphate reacting with acyl-CoA through a glycerol-3-phosphate O-acyltransferase resulting in the release of lysophosphatidic acid (LPA). This, in turn, reacts with an acyl-CoA through a lipase complex resulting in the release of CoA and phosphatidic acid. Phosphatidic acid reacts with water through a phosphatidic acid phosphohydrolase 1 resulting in the release of a phosphate and a diacylglycerol. This reaction can be reversed through a CTP-dependent diacylglycerol kinase. The diacylglycerol reacts in the endoplasmic reticulum with an acyl-CoA through a diacylglycerol O-acyltransferase resulting in the release of coenzyme A and a triacylglycerol. Triacylglycerol metabolism begins with a reaction with water through lipase resulting in the release of a fatty acid, hydrogen ion, and a diacylglycerol. Diacylglycerol then reacts with a lipase 3 resulting in the release of a fatty acid and a monoacylglycerol. Monoacylglycerol reacts with monoglyceride lipase resulting in the release of a fatty acid in glycerol.

## Proteins
Lipase 3 (TGL3, P40308); Lipase 2 (TGL2, P54857); Lipase 5 (TGL5, Q12043); Lipase 4 (TGL4, P36165); Diacylglycerol O-acyltransferase 1 (DGA1, Q08650); Sterol esterase TGL1 (TGL1, P34163); Monoglyceride lipase (YJU3, P28321); Glycerol-3-phosphate O-acyltransferase 2 (GPT2, P36148); Glycerol-3-phosphate O-acyltransferase 1 (SCT1, P32784); acyl-CoA:lyso-phospholipid acyltransferase (ALE1, Q08548); Probable 1-acyl-sn-glycerol-3-phosphate acyltransferase (SLC1, P33333); Lysophosphatidic acid:oleoyl-CoA acyltransferase 1 (LOA1, Q06508); glycerol-3-phosphate O-acyltransferase / dihydroxyacetone phosphate acyltransferase (GPT2, P36148); CTP-dependent diacylglycerol kinase 1 (DGK1, Q12382); Phosphatidic acid phosphohydrolase 1 (PAH1, P32567)

## Metabolites
CDP; Coenzyme A; Cytidine triphosphate; DG(10:0/18:1(9Z)/0:0); Fatty Acid; Glycerol; Glycerol 3-phosphate; Hydrogen Ion; LPA(10:0/0:0); MG(10:0/0:0/0:0); PA(10:0/18:1(9Z)); Palmitic acid; Phosphate; TG(10:0/10:0/18:1(9Z)); Water; long-chain fatty acyl-CoA

## Steps
1. long-chain fatty acyl-CoA + Glycerol 3-phosphate => Coenzyme A + LPA(10:0/0:0); catalyst: Glycerol-3-phosphate O-acyltransferase (GPT2, SCT1); EC 2.3.1.15,2.3.1.42
2. LPA(10:0/0:0) + long-chain fatty acyl-CoA => Coenzyme A + PA(10:0/18:1(9Z)); catalyst: oleoyl-CoA: lysophosphatidate acyltransferase (LOA1, ALE1, TGL4, SLC1, TGL5); EC 2.3.1.23,2.3.1.51
3. Water + PA(10:0/18:1(9Z)) => DG(10:0/18:1(9Z)/0:0) + Phosphate; catalyst: Phosphatidic acid phosphohydrolase 1 (PAH1); EC 3.1.3.4
4. Water + DG(10:0/18:1(9Z)/0:0) => Palmitic acid + Hydrogen Ion + MG(10:0/0:0/0:0); catalyst: Lipase 3 (TGL3); EC 3.1.1.3
5. Water + MG(10:0/0:0/0:0) => Glycerol + Palmitic acid + Hydrogen Ion; catalyst: Monoglyceride lipase (YJU3); EC 3.1.1.23
6. DG(10:0/18:1(9Z)/0:0) + MG(10:0/0:0/0:0) => TG(10:0/10:0/18:1(9Z))
7. Water + TG(10:0/10:0/18:1(9Z)) => DG(10:0/18:1(9Z)/0:0) + Hydrogen Ion + Fatty Acid; catalyst: triacylglycerol lipase complex (TGL3, TGL4, TGL5, TGL1, TGL2); EC 3.1.1.13
8. Cytidine triphosphate + DG(10:0/18:1(9Z)/0:0) => CDP + Hydrogen Ion + PA(10:0/18:1(9Z)); catalyst: CTP-dependent diacylglycerol kinase 1 (DGK1); EC 2.7.1.174
9. DG(10:0/18:1(9Z)/0:0) + long-chain fatty acyl-CoA => Coenzyme A + TG(10:0/10:0/18:1(9Z)); catalyst: Diacylglycerol O-acyltransferase 1 (DGA1); EC 2.3.1.20,2.3.1.22
10. long-chain fatty acyl-CoA + Glycerol 3-phosphate => Coenzyme A + LPA(10:0/0:0); catalyst: glycerol-3-phosphate O-acyltransferase / dihydroxyacetone phosphate acyltransferase (GPT2); EC 2.3.1.15,2.3.1.42

## References
PMID 10515935, PMID 16916618, PMID 16267052, PMID 22345606, PMID 11544256, PMID 8196765, PMID 24374639, PMID 7608137, PMID 1332308, PMID 9169874, PMID 8972579, PMID 8203164, PMID 8408076, PMID 9169867